Arginine and proline metabolism - Escherichia coli O152:H28 SE11 (commensal)
KEGG pathway ecy00330
Organism: Escherichia coli O152:H28 SE11 (commensal) (Prokaryotes > Bacteria > Enterobacteria > Escherichia)
Derived from the reference map by orthology, which does not show that the pathway is active here.
Class: Metabolism > Amino acid metabolism

GABA biosynthesis, prokaryotes, putrescine => GABA (module M00136, complete in this genome)
(1) Putrescine => gamma-L-Glutamylputrescine. ATP + L-Glutamate + Putrescine <=> ADP + Orthophosphate + gamma-L-Glutamylputrescine (R07414, EC 6.3.1.11). Catalysed by gamma-glutamylputrescine synthase: ECSE_1349.
(2) gamma-L-Glutamylputrescine => gamma-Glutamyl-gamma-aminobutyraldehyde. gamma-L-Glutamylputrescine + H2O + Oxygen <=> gamma-Glutamyl-gamma-aminobutyraldehyde + Ammonia + Hydrogen peroxide (R07415, EC 1.4.3.-). Catalysed by gamma-glutamylputrescine oxidase: ECSE_1353.
(3) gamma-Glutamyl-gamma-aminobutyraldehyde => 4-(L-gamma-Glutamylamino)butanoate. gamma-Glutamyl-gamma-aminobutyraldehyde + NAD+ + H2O <=> 4-(L-gamma-Glutamylamino)butanoate + NADH + H+ (R07417, EC 1.2.1.99). Catalysed by 4-(gamma-glutamylamino)butanal dehydrogenase: ECSE_1352. Alternatively: gamma-Glutamyl-gamma-aminobutyraldehyde + NADP+ + H2O <=> 4-(L-gamma-Glutamylamino)butanoate + NADPH + H+ (R07418, EC 1.2.1.99). Catalysed by 4-(gamma-glutamylamino)butanal dehydrogenase: ECSE_1352.
(4) 4-(L-gamma-Glutamylamino)butanoate => 4-Aminobutanoate. 4-(L-gamma-Glutamylamino)butanoate + H2O <=> 4-Aminobutanoate + L-Glutamate (R07419, EC 3.5.1.94). Catalysed by gamma-glutamyl-gamma-aminobutyrate hydrolase: ECSE_1350.

Arginine succinyltransferase pathway, arginine => glutamate (module M00879, complete in this genome)
(1) L-Arginine => N2-Succinyl-L-arginine. Succinyl-CoA + L-Arginine <=> CoA + N2-Succinyl-L-arginine (R00832, EC 2.3.1.109). Catalysed by arginine N-succinyltransferase: ECSE_1917.
(2) N2-Succinyl-L-arginine => N2-Succinyl-L-ornithine. N2-Succinyl-L-arginine + 2 H2O <=> N2-Succinyl-L-ornithine + CO2 + 2 Ammonia (R04189, EC 3.5.3.23). Catalysed by succinylarginine dihydrolase: ECSE_1915.
(3) N2-Succinyl-L-ornithine => N-Succinyl-L-glutamate 5-semialdehyde. N2-Succinyl-L-ornithine + 2-Oxoglutarate <=> N-Succinyl-L-glutamate 5-semialdehyde + L-Glutamate (R04217, EC 2.6.1.81). Catalysed by succinylornithine aminotransferase: ECSE_1918.
(4) N-Succinyl-L-glutamate 5-semialdehyde => N-Succinyl-L-glutamate. N-Succinyl-L-glutamate 5-semialdehyde + NAD+ + H2O <=> N-Succinyl-L-glutamate + NADH + H+ (R05049, EC 1.2.1.71). Catalysed by succinylglutamic semialdehyde dehydrogenase: ECSE_1916.
(5) N-Succinyl-L-glutamate => L-Glutamate. N-Succinyl-L-glutamate + H2O <=> L-Glutamate + Succinate (R00411, EC 3.5.1.96). Catalysed by succinylglutamate desuccinylase: ECSE_1914.

Polyamine biosynthesis, arginine => agmatine => putrescine => spermidine (module M00133, complete in this genome)
(1) L-Arginine => Agmatine. L-Arginine <=> Agmatine + CO2 (R00566, EC 4.1.1.19). Catalysed by arginine decarboxylase: ECSE_4415; arginine decarboxylase: ECSE_3207.
(2) Agmatine => Putrescine. Agmatine + H2O <=> Putrescine + Urea (R01157, EC 3.5.3.11). Catalysed by agmatinase: ECSE_3205.
(3) New starting compound: S-Adenosyl-L-methionine => S-Adenosylmethioninamine. S-Adenosyl-L-methionine + H+ <=> S-Adenosylmethioninamine + CO2 (R00178, EC 4.1.1.50). Catalysed by S-adenosylmethionine decarboxylase: ECSE_0120.
(4) S-Adenosylmethioninamine + Putrescine => Spermidine. S-Adenosylmethioninamine + Putrescine <=> 5'-Methylthioadenosine + Spermidine (R01920, EC 2.5.1.16). Catalysed by spermidine synthase: ECSE_0121.

Proline biosynthesis, glutamate => proline (module M00015, complete in this genome)
(1) L-Glutamate => L-Glutamyl 5-phosphate. ATP + L-Glutamate <=> ADP + L-Glutamyl 5-phosphate (R00239, EC 2.7.2.11). Catalysed by glutamate 5-kinase: ECSE_0262.
(2) L-Glutamyl 5-phosphate => L-Glutamate 5-semialdehyde. L-Glutamate 5-semialdehyde + Orthophosphate + NADP+ <=> L-Glutamyl 5-phosphate + NADPH + H+ (R03313, EC 1.2.1.41). Catalysed by glutamate-5-semialdehyde dehydrogenase: ECSE_0263.
(3) L-Glutamate 5-semialdehyde <=> (S)-1-Pyrroline-5-carboxylate. L-Glutamate 5-semialdehyde <=> (S)-1-Pyrroline-5-carboxylate + H2O (R03314). Non-enzymatic.
(4) (S)-1-Pyrroline-5-carboxylate <=> L-Proline. L-Proline + NADP+ <=> (S)-1-Pyrroline-5-carboxylate + NADPH + H+ (R01251, EC 1.5.1.2). Catalysed by pyrroline-5-carboxylate reductase: ECSE_0407.

Proline degradation, proline => glutamate (module M00970, complete in this genome)
(1) L-Proline => (S)-1-Pyrroline-5-carboxylate. L-Proline + Quinone <=> (S)-1-Pyrroline-5-carboxylate + Hydroquinone (R01253, EC 1.5.5.2). Catalysed by RHH-type transcriptional regulator, proline utilization regulon repressor / proline dehydrogenase / delta 1-pyrroline-5-carboxylate dehydrogenase: ECSE_1076.
(2) (S)-1-Pyrroline-5-carboxylate <=> L-Glutamate 5-semialdehyde. L-Glutamate 5-semialdehyde <=> (S)-1-Pyrroline-5-carboxylate + H2O (R03314). Non-enzymatic.
(3) L-Glutamate 5-semialdehyde => L-Glutamate. L-Glutamate 5-semialdehyde + NADP+ + H2O <=> L-Glutamate + NADPH + H+ (R13148, EC 1.2.1.88). Catalysed by RHH-type transcriptional regulator, proline utilization regulon repressor / proline dehydrogenase / delta 1-pyrroline-5-carboxylate dehydrogenase: ECSE_1076.

Further reactions
* (S)-1-Pyrroline-5-carboxylate <=> L-Proline. L-Proline + NAD+ <=> (S)-1-Pyrroline-5-carboxylate + NADH + H+ (R01248, EC 1.5.1.2). Catalysed by pyrroline-5-carboxylate reductase: ECSE_0407.
* L-Ornithine => Putrescine. L-Ornithine <=> Putrescine + CO2 (R00670, EC 4.1.1.17). Catalysed by ornithine decarboxylase: ECSE_0752, ECSE_3234.
* 4-Aminobutyraldehyde => 4-Aminobutanoate. 4-Aminobutyraldehyde + NAD+ + H2O <=> 4-Aminobutanoate + NADH + H+ (R02549, EC 1.2.1.19). Catalysed by aminobutyraldehyde dehydrogenase: ECSE_1526.
* Putrescine => N-Acetylputrescine. Acetyl-CoA + Putrescine <=> CoA + N-Acetylputrescine (R01154, EC 2.3.1.57). Catalysed by diamine N-acetyltransferase: ECSE_1705.
* Putrescine => 4-Aminobutyraldehyde. Putrescine + 2-Oxoglutarate <=> 4-Aminobutyraldehyde + L-Glutamate (R01155, EC 2.6.1.82). Catalysed by putrescine aminotransferase: ECSE_3354.
* Creatinine => N-Methylhydantoin. Creatinine + H2O <=> N-Methylhydantoin + Ammonia (R02922, EC 3.5.4.21). Catalysed by cytosine/creatinine deaminase: ECSE_0362.
* L-Glutamate 5-semialdehyde => L-Glutamate. L-Glutamate 5-semialdehyde + NAD+ + H2O <=> L-Glutamate + NADH + H+ (R00245, EC 1.2.1.88). Catalysed by RHH-type transcriptional regulator, proline utilization regulon repressor / proline dehydrogenase / delta 1-pyrroline-5-carboxylate dehydrogenase: ECSE_1076.
* (S)-1-Pyrroline-5-carboxylate => L-Glutamate. (S)-1-Pyrroline-5-carboxylate + NAD+ + 2 H2O <=> L-Glutamate + NADH + H+ (R00707, EC 1.2.1.88). Catalysed by RHH-type transcriptional regulator, proline utilization regulon repressor / proline dehydrogenase / delta 1-pyrroline-5-carboxylate dehydrogenase: ECSE_1076.
* L-1-Pyrroline-3-hydroxy-5-carboxylate => Hydroxyproline. Hydroxyproline + NAD+ <=> L-1-Pyrroline-3-hydroxy-5-carboxylate + NADH + H+ (R03291, EC 1.5.1.2). Catalysed by pyrroline-5-carboxylate reductase: ECSE_0407.
* L-1-Pyrroline-3-hydroxy-5-carboxylate => Hydroxyproline. Hydroxyproline + NADP+ <=> L-1-Pyrroline-3-hydroxy-5-carboxylate + NADPH + H+ (R03293, EC 1.5.1.2). Catalysed by pyrroline-5-carboxylate reductase: ECSE_0407.
* L-4-Hydroxyglutamate semialdehyde => L-erythro-4-Hydroxyglutamate. L-erythro-4-Hydroxyglutamate + NADH + H+ <=> L-4-Hydroxyglutamate semialdehyde + NAD+ + H2O (R05051, EC 1.2.1.88). Catalysed by RHH-type transcriptional regulator, proline utilization regulon repressor / proline dehydrogenase / delta 1-pyrroline-5-carboxylate dehydrogenase: ECSE_1076.
* L-erythro-4-Hydroxyglutamate => (4R)-4-Hydroxy-2-oxoglutarate. L-erythro-4-Hydroxyglutamate + 2-Oxoglutarate <=> (4R)-4-Hydroxy-2-oxoglutarate + L-Glutamate (R05052, EC 2.6.1.1). Catalysed by aspartate aminotransferase: ECSE_0987.
* L-1-Pyrroline-3-hydroxy-5-carboxylate => L-erythro-4-Hydroxyglutamate. L-1-Pyrroline-3-hydroxy-5-carboxylate + NAD+ + 2 H2O <=> L-erythro-4-Hydroxyglutamate + NADH + H+ (R04444, EC 1.2.1.88). Catalysed by RHH-type transcriptional regulator, proline utilization regulon repressor / proline dehydrogenase / delta 1-pyrroline-5-carboxylate dehydrogenase: ECSE_1076.
* L-1-Pyrroline-3-hydroxy-5-carboxylate => L-erythro-4-Hydroxyglutamate. L-1-Pyrroline-3-hydroxy-5-carboxylate + NADP+ + 2 H2O <=> L-erythro-4-Hydroxyglutamate + NADPH + H+ (R04445, EC 1.2.1.88). Catalysed by RHH-type transcriptional regulator, proline utilization regulon repressor / proline dehydrogenase / delta 1-pyrroline-5-carboxylate dehydrogenase: ECSE_1076.

Compounds on the reference map, across all species
Peptide; S-Adenosyl-L-methionine; Pyruvate; L-Glutamate; Glyoxylate; L-Arginine; L-Ornithine; Urea; Putrescine; L-Proline; Agmatine; Sarcosine; p-Coumaroyl-CoA; Creatine; Spermidine; 4-Aminobutanoate; Feruloyl-CoA; 5-Aminopentanoate; N-Carbamoylputrescine; L-Aspartate 4-semialdehyde; Nitric oxide; 4-Aminobutyraldehyde; Guanidinoacetate; Spermine; D-Proline; Creatinine; Homocarnosine; 1,3-Diaminopropane; 4-Guanidinobutanoate; N-Carbamoylsarcosine; 5-Amino-2-oxopentanoic acid; S-Adenosylmethioninamine; Hydroxyproline; L-Glutamate 5-semialdehyde; N-Acetyl-L-glutamate 5-semialdehyde; Nopaline; Phosphocreatine; N-Methylhydantoin; 4-Guanidinobutanal; N-Acetylputrescine; 4-Acetamidobutanoate; 4-Guanidinobutanamide; Phosphoguanidinoacetate; L-Glutamyl 5-phosphate; N2-Succinyl-L-arginine; Norspermidine; N2-Succinyl-L-ornithine; 1-Pyrroline-2-carboxylate; 5-Guanidino-2-oxopentanoate; (S)-1-Pyrroline-5-carboxylate; Octopine; L-1-Pyrroline-3-hydroxy-5-carboxylate; trans-3-Hydroxy-L-proline; N-Succinyl-L-glutamate; N-Succinyl-L-glutamate 5-semialdehyde; N(omega)-Hydroxyarginine; N4-Acetylaminobutanal; L-4-Hydroxyglutamate semialdehyde; L-Arginine phosphate; (4R)-4-Hydroxy-2-oxoglutarate; L-erythro-4-Hydroxyglutamate; Feruloylputrescine; gamma-L-Glutamylputrescine; gamma-Glutamyl-gamma-aminobutyraldehyde; 4-(L-gamma-Glutamylamino)butanoate; Carboxyspermidine; Carboxynorspermidine; p-Coumaroylputrescine; cis-3-Hydroxy-L-proline

Modules complete in this genome
* Polyamine biosynthesis, arginine => agmatine => putrescine => spermidine (M00133)
* GABA biosynthesis, prokaryotes, putrescine => GABA (M00136)
* Proline biosynthesis, glutamate => proline (M00015)
* Arginine succinyltransferase pathway, arginine => glutamate (M00879)
* Proline degradation, proline => glutamate (M00970)

Related pathways
* Citrate cycle (TCA cycle); Arginine biosynthesis; Alanine, aspartate and glutamate metabolism; Glycine, serine and threonine metabolism; Cysteine and methionine metabolism; Lysine degradation; beta-Alanine metabolism; D-Amino acid metabolism; Glutathione metabolism; Glyoxylate and dicarboxylate metabolism; Butanoate metabolism; Pantothenate and CoA biosynthesis
